Unassigned in Acinetobacter baumannii AB307 0294
Subsystem of AGORA2 Acinetobacter baumannii AB307 0294, a genome-scale metabolic model of Acinetobacter baumannii AB307 0294, version 2.01. It holds 5 reactions and 5 genes.

- ATP + H+ + Propionate → Propinol adenylate + Diphosphate in the cytosol. Propanoate:CoA ligase (AMP-forming) irreversible, encoded by ABBFA_RS00865.
- Propinol adenylate + CoA ⇌ AMP + H+ + Propanoyl-CoA in the cytosol. Propinol Adenylate:Coa Ligase (AMP-Forming) Ec:6.2.1.17 Ec:6.2.1.1, encoded by ABBFA_RS00865.
- ATP + D-glycerate → 3-Phospho-D-glycerate + ADP + H+ in the cytosol. ATP:(R)-Glycerate 3-Phosphotransferase Ec:2.7.1.31, encoded by ABBFA_RS01085 or ABBFA_RS04185.
- Isocitrate + NADP+ ⇌ oxalatosuccinate(3-) + H+ + NADPH in the cytosol. Isocitrate:NADP+ Oxidoreductase (Decarboxylating) Ec:1.1.1.42, encoded by ABBFA_RS04835 or ABBFA_RS04825.
- oxalatosuccinate(3-) + H+ → 2-Oxoglutarate + CO2 in the cytosol. Oxalosuccinate:NADP+ Oxidoreductase (Decarboxylating) Ec:1.1.1.42, encoded by ABBFA_RS04835 or ABBFA_RS04825.

Genes: ABBFA_RS04835, ABBFA_RS04825, ABBFA_RS00865, ABBFA_RS01085, ABBFA_RS04185